One subsystem of Path2Models BMID000000142793, a genome-scale metabolic model of Propionibacterium acnes C1: 7 reactions and 4 genes.
The model assigns no subsystems; reactions are grouped by the KEGG pathway of their KEGG reaction, so a group may be only a fragment of its pathway. Arrows are two-way because the pipeline did not curate directions.

reaction | equation | compartment | EC | gene rule | PMID
(S)-Hydroxyhexanoyl-CoA hydro-lyase | H2O + trans-hex-2-enoyl-CoA <-> (S)-3-hydroxyhexanoyl-CoA | intracellular | 4.2.1.-, 4.2.1.17, 4.2.1.74 | PAC1_09700 | -
(S)-Hydroxyoctanoyl-CoA hydro-lyase | H2O + trans-oct-2-enoyl-CoA <-> (S)-3-hydroxyoctanoyl-CoA | intracellular | 4.2.1.17, 4.2.1.74 | PAC1_09700 | -
(S)-Hydroxydecanoyl-CoA hydro-lyase | H2O + trans-dec-2-enoyl-CoA <-> (S)-3-hydroxydecanoyl-CoA | intracellular | 4.2.1.17, 4.2.1.74 | PAC1_09700 | -
(S)-3-Hydroxydodecanoyl-CoA hydro-lyase | H2O + trans-dodec-2-enoyl-CoA(4-) <-> (S)-3-hydroxylauroyl-CoA | intracellular | 4.2.1.17, 4.2.1.74 | PAC1_09700 | -
(S)-3-Hydroxytetradecanoyl-CoA hydro-lyase | H2O + trans-tetradec-2-enoyl-CoA <-> (S)-3-hydroxytetradecanoyl-CoA | intracellular | 4.2.1.17, 4.2.1.74 | PAC1_09700 | -
(S)-3-Hydroxyhexadecanoyl-CoA hydro-lyase | H2O + (E)-hexadec-2-enoyl-CoA <-> (S)-3-hydroxypalmitoyl-CoA | intracellular | 4.2.1.17, 4.2.1.74 | PAC1_09700 | -
Palmitoyl-CoA hydrolase | H2O + palmitoyl-CoA <-> H(+) + palmitate + CoA | intracellular | 3.1.2.2, 3.1.2.22 | PAC1_05405 or PAC1_08405 or PAC1_11400 | -

Genes: PAC1_09700, PAC1_05405, PAC1_08405, PAC1_11400

Subsystem: Fatty acid elongation